PURINE CATABOLISM in an organism or community that the file does not name
Subsystem of iCHO2101 (LewisLabUCSD/iCHO3K), a genome-scale metabolic model of an organism or community that the file does not name. It holds 38 reactions and 13 genes.

1. 3-nucleotidase (AMP), lysosome (3NTD7l), EC 3.1.3.6
   H2O + 3-AMP(2-) → adenosine + phosphate  (lysosome)
   Genes: 100756404

2. Adenosine deaminase (ADA), EC 3.5.4.4
   H+ + H2O + adenosine → Ammonium + Inosine  (cytosol)
   Genes: 100756254

3. purine-nucleoside phosphorylase (Inosine) (PUNP5), EC 2.4.2.1, 2.4.2.15
   phosphate + Inosine ⇌ hypoxanthine + alpha-D-Ribose 1-phosphate  (cytosol)
   Genes: 100757729

4. xanthine oxidase (hypoxanthine) (XAO2), EC 1.17.3.2
   O2 + H2O + hypoxanthine → Hydrogen peroxide + Xanthine  (cytosol)
   Genes: 100766626

5. xanthine dehydrogenase (XAND), EC 1.17.1.4
   NAD(1-) + H2O + Xanthine → H+ + NADH(2-) + Urate  (cytosol)
   Genes: 100766626

6. RE2888 (RE2888C)
   Hydrogen peroxide + Urate ⇌ Urea + alloxan  (cytosol)

7. GapFill-R02106
   O2 + H2O + Urate ⇌ Hydrogen peroxide + 5-Hydroxyisourate  (cytosol)
   Genes: 100768251

8. 5-hydroxyisourate amidohydrolase (HURH), EC 3.5.2.17
   H2O + 5-Hydroxyisourate → H+ + 5-Hydroxy-2-oxo-4-ureido-2,5-dihydro-1H-imidazole-5-carboxylate  (cytosol)
   Genes: 100771073

9. 2-oxo-4-hydroxy-4-carboxy-5-ureidoimidazoline decarboxylase (OHCUS)
   H+ + 5-Hydroxy-2-oxo-4-ureido-2,5-dihydro-1H-imidazole-5-carboxylate → CO2 + Allantoin  (cytosol)
   Genes: 100762187

10. RE2813 (RE2813C)
   H2O + Allantoin ⇌ H+ + allantoate  (cytosol)

11. BiGGRxn70
   H+ [mitochondrion] + H2O [mitochondrion] + allantoate [cytosol] ⇌ Urea [mitochondrion] + (-)-Ureidoglycolate [mitochondrion]
   Genes: 100766149

12. xanthine  oxidase (XAO), EC 1.17.3.2
   O2 + H2O + Xanthine → Hydrogen peroxide + Urate  (cytosol)
   Genes: 100766626

13. purine-nucleoside phosphorylase (Deoxyinosine) (PUNP6), EC 2.4.2.1, 2.4.2.4
   phosphate + Deoxyinosine ⇌ hypoxanthine + 2-Deoxy-D-ribose 1-phosphate  (cytosol)
   Genes: 100757729

14. purine-nucleoside phosphorylase (Deoxyadenosine) (PUNP2), EC 2.4.2.1
   phosphate + 2-deoxyadenosine ⇌ adenine + 2-Deoxy-D-ribose 1-phosphate  (cytosol)
   Genes: 100757729

15. purine-nucleoside phosphorylase (Deoxyguanosine) (PUNP4), EC 2.4.2.1, 2.4.2.4
   phosphate + Deoxyguanosine ⇌ guanine + 2-Deoxy-D-ribose 1-phosphate  (cytosol)
   Genes: 100757729

16. guanine deaminase (GUAD), EC 3.5.4.3
   H+ + H2O + guanine → Ammonium + Xanthine  (cytosol)
   Genes: 100760443

17. purine-nucleoside phosphorylase (Guanosine) (PUNP3), EC 2.4.2.1, 2.4.2.15
   phosphate + Guanosine ⇌ guanine + alpha-D-Ribose 1-phosphate  (cytosol)
   Genes: 100757729

18. Facilitated diffusion (r0809)
   adenosine [cytosol] + Inosine [extracellular space] ⇌ adenosine [extracellular space] + Inosine [cytosol]

19. Adenosine deaminase, extracellular (ADAe), EC 3.5.4.4
   H+ + adenosine + H2O → Inosine + Ammonium  (extracellular space)
   Genes: 100756254

20. 5-nucleotidase (IMP) (NTD11), EC 3.1.3.5, 3.1.3.99
   H2O + IMP → phosphate + Inosine  (cytosol)
   Genes: 100765193

21. 5-nucleotidase (dAMP), lysosome (NTD6l), EC 3.1.3.5, 3.1.3.89
   H2O + dAMP(2-) → phosphate + 2-deoxyadenosine  (lysosome)
   Genes: 100756404

22. 5-nucleotidase (AMP), lysosome (NTD7l), EC 3.1.3.5
   H2O + AMP(2-) → adenosine + phosphate  (lysosome)
   Genes: 100756404

23. 5-nucleotidase (dGMP), lysosomal (NTD8l), EC 3.1.3.5, 3.1.3.89
   H2O + dGMP → phosphate + Deoxyguanosine  (lysosome)
   Genes: 100756404

24. 5-nucleotidase (GMP), lysosome (NTD9l), EC 3.1.3.5
   H2O + GMP(3-) → Guanosine + phosphate  (lysosome)
   Genes: 100756404

25. Pyrophosphate phosphohydrolase EC:3.6.1.1 (r0009)
   H2O + Diphosphate(3-) → H+ + 2 phosphate  (peroxisome)
   Genes: (100769185) or (100771604) or (100756805)

26. xanthine oxidase (XAO2x), EC 1.17.3.2
   H2O + O2 + hypoxanthine → Hydrogen peroxide + Xanthine  (peroxisome)
   Genes: 100766626

27. xanthine dehydrogenase, peroxisomal (XANDp), EC 1.17.1.4
   H2O + NAD(1-) + Xanthine → H+ + NADH(2-) + Urate  (peroxisome)
   Genes: 100766626

28. Urate oxidase (URAOX), EC 1.7.3.3
   H2O + O2 + Urate → Hydrogen peroxide + 5-Hydroxyisourate  (peroxisome)
   Genes: 100768251

29. xanthine oxidase,peroxisomal (XAOx), EC 1.17.3.2
   H2O + O2 + Xanthine → Hydrogen peroxide + Urate  (peroxisome)
   Genes: 100766626

30. ATP pyrophosphohydrolase Purine metabolism EC:3.6.1.5 (r0028)
   H2O + ADP(3-) → H+ + phosphate + AMP(2-)  (cytosol)

31. Mitochondrial Carrier (MC) TCDB:2.A.29.20.1 (r0812)
   ATP(4-) [cytosol] + AMP(2-) [peroxisome] ⇌ AMP(2-) [cytosol] + ATP(4-) [peroxisome]

32. Utilized transport (r0860), EC 2.7.4.6
   ADP(3-) [cytosol] + ATP(4-) [peroxisome] ⇌ ATP(4-) [cytosol] + ADP(3-) [peroxisome]

33. Facilitated diffusion (r0853)
   ATP(4-) [cytosol] + phosphate [mitochondrion] → phosphate [cytosol] + ATP(4-) [mitochondrion]

34. Adenosine 5-monophosphate phosphohydrolase Purine metabolism EC:3.1.3.5 (r0047)
   H2O + AMP(2-) → phosphate + adenosine  (mitochondrion)

35. AMP:pyrophosphate phosphoribosyltransferase Purine metabolism EC:2.4.2.7 (r0051), EC 2.4.2.8
   AMP(2-) + Diphosphate(3-) ⇌ adenine + 5-Phospho-alpha-D-ribose 1-diphosphate  (extracellular space)

36. Guanosine 5-triphosphate pyrophosphohydrolase Purine metabolism EC:3.6.1.19 (r0119)
   H2O + GTP → H+ + Diphosphate(3-) + GMP(3-)  (cytosol)

37. RE2888 (RE2888E)
   Hydrogen peroxide + Urate ⇌ Urea + alloxan  (extracellular space)

38. RE2888 (RE2888N)
   Hydrogen peroxide + Urate ⇌ alloxan + Urea  (nucleus)